A KEGG organism pathway
Organism: Geobacter sp. FeAm09 (Prokaryotes > Bacteria > Thermodesulfobacteriota > Geobacter)
The steps and any description are KEGG's general ones. This genome's genes are matched to them by orthology.

Reaction sequence 1:
(1) Pantothenate => D-4'-Phosphopantothenate. ATP + Pantothenate <=> ADP + D-4'-Phosphopantothenate (R03018, EC 2.7.1.33). Catalysed by type III pantothenate kinase: FO488_06710.
(2) D-4'-Phosphopantothenate => (R)-4'-Phosphopantothenoyl-L-cysteine. CTP + D-4'-Phosphopantothenate + L-Cysteine <=> CMP + Diphosphate + (R)-4'-Phosphopantothenoyl-L-cysteine (R04231, EC 6.3.2.5). Catalysed by phosphopantothenoylcysteine decarboxylase / phosphopantothenate---cysteine ligase: coaBC (FO488_17315).
(3) (R)-4'-Phosphopantothenoyl-L-cysteine => Pantetheine 4'-phosphate. (R)-4'-Phosphopantothenoyl-L-cysteine <=> Pantetheine 4'-phosphate + CO2 (R03269, EC 4.1.1.36). Catalysed by phosphopantothenoylcysteine decarboxylase / phosphopantothenate---cysteine ligase: coaBC.
(4) Pantetheine 4'-phosphate <=> Dephospho-CoA. ATP + Pantetheine 4'-phosphate <=> Diphosphate + Dephospho-CoA (R03035, EC 2.7.7.3). Catalysed by pantetheine-phosphate adenylyltransferase: coaD (FO488_11900).
(5) Dephospho-CoA => CoA. ATP + Dephospho-CoA <=> ADP + CoA (R00130, EC 2.7.1.24). Catalysed by dephospho-CoA kinase: FO488_13955.

Reaction sequence 2 (genes listed for only part of it):
(1) L-Valine <=> 3-Methyl-2-oxobutanoic acid. L-Valine + 2-Oxoglutarate <=> 3-Methyl-2-oxobutanoic acid + L-Glutamate (R01214, EC 2.6.1.42). Catalysed by branched-chain amino acid aminotransferase: FO488_10400.
(2) 3-Methyl-2-oxobutanoic acid => 2-Dehydropantoate. Reaction R01226. No gene is listed for this step.
(3) 2-Dehydropantoate <=> (R)-Pantoate. (R)-Pantoate + NADP+ <=> 2-Dehydropantoate + NADPH + H+ (R02472, EC 1.1.1.169). Catalysed by 2-dehydropantoate 2-reductase: FO488_01950, FO488_11570.
(4) New starting compound: L-Aspartate => beta-Alanine. L-Aspartate <=> beta-Alanine + CO2 (R00489, EC 4.1.1.11). Catalysed by aspartate 1-decarboxylase: FO488_02115.
(5) (R)-Pantoate + beta-Alanine => Pantothenate. ATP + (R)-Pantoate + beta-Alanine <=> AMP + Diphosphate + Pantothenate (R02473, EC 6.3.2.1). Catalysed by pantoate--beta-alanine ligase: FO488_02110.

Further reactions:
Pantetheine 4'-phosphate <=> Dephospho-CoA. Dephospho-CoA + H2O <=> Pantetheine 4'-phosphate + AMP (R03036, EC 3.6.1.9). Catalysed by nucleoside triphosphate diphosphatase: mazG (FO488_09915).
CoA + Apo-[acyl-carrier protein] => Acyl-carrier protein + Adenosine 3',5'-bisphosphate. CoA + Apo-[acyl-carrier protein] <=> Adenosine 3',5'-bisphosphate + Acyl-carrier protein (R01625, EC 2.7.8.7). Catalysed by holo-[acyl-carrier protein] synthase: FO488_07830.
Acyl-carrier protein => Pantetheine 4'-phosphate + Apo-[acyl-carrier protein]. Acyl-carrier protein + H2O <=> Pantetheine 4'-phosphate + Apo-[acyl-carrier protein] (R01623, EC 3.1.4.14). Catalysed by acyl carrier protein phosphodiesterase: FO488_09360.
Pyruvate => (S)-2-Acetolactate. (S)-2-Acetolactate + CO2 <=> 2 Pyruvate (R00226, EC 2.2.1.6). Catalysed by acetolactate synthase I/III small subunit: ilvN (FO488_07930).
(S)-2-Acetolactate => (R)-2,3-Dihydroxy-3-methylbutanoate. (R)-2,3-Dihydroxy-3-methylbutanoate + NADP+ <=> (S)-2-Acetolactate + NADPH + H+ (R04439, EC 1.1.1.86). Catalysed by ketol-acid reductoisomerase: ilvC (FO488_07970).
(R)-2,3-Dihydroxy-3-methylbutanoate => 3-Methyl-2-oxobutanoic acid. (R)-2,3-Dihydroxy-3-methylbutanoate <=> 3-Methyl-2-oxobutanoic acid + H2O (R04441, EC 4.2.1.9). Catalysed by dihydroxy-acid dehydratase: ilvD (FO488_07920).
Pantetheine => Pantetheine 4'-phosphate. ATP + Pantetheine <=> ADP + Pantetheine 4'-phosphate (R02971, EC 2.7.1.33). Catalysed by type III pantothenate kinase: FO488_06710.
N-((R)-Pantothenoyl)-L-cysteine => (R)-4'-Phosphopantothenoyl-L-cysteine. ATP + N-((R)-Pantothenoyl)-L-cysteine <=> ADP + (R)-4'-Phosphopantothenoyl-L-cysteine (R04391, EC 2.7.1.33). Catalysed by type III pantothenate kinase: FO488_06710.

The pathway described above: Pantothenate and CoA biosynthesis - Geobacter sp. FeAm09
KEGG pathway gef00770
Class: Metabolism > Metabolism of cofactors and vitamins

Modules complete in this genome:
Coenzyme A biosynthesis, pantothenate => CoA (M00120)
